AGORA2 Staphylococcus aureus PPUKM 377 2009: Cholesterol metabolism
Organism: Staphylococcus aureus PPUKM 377 2009
5 reactions and 4 genes.

reaction | equation | compartment | EC | gene rule | PMID
Dimethylallyltranstransferase | Dimethylallyl diphosphate + Isopentenyl diphosphate -> Geranyl diphosphate + Diphosphate | cytosol | 2.5.1.1 | unknown gene and C768_RS0107240 and unknown genes | -
Geranyltranstransferase | Geranyl diphosphate + Isopentenyl diphosphate -> Farnesyl diphosphate + Diphosphate | cytosol | 2.5.1.10 | unknown genes and C768_RS0107240 and unknown gene | -
farnesyl-diphosphate:farnesyl-diphosphate farnesyltransferase (4,4-diapophytoene forming) | 2 Farnesyl diphosphate -> Dehydrosqualene + 2 Diphosphate | cytosol | - | C768_RS0112100 | -
Farnesyltranstransferase | Farnesyl diphosphate + Isopentenyl diphosphate -> 2-trans,6-trans,10-trans-geranylgeranyl diphosphate(3-) + Diphosphate | cytosol | 2.5.1.29 | C768_RS0106960 | -
Farnesyltranstransferase (Trans, Trans, Cis-Geranylgeranyl Diphosphate-Generating) | Farnesyl diphosphate + Isopentenyl diphosphate -> Diphosphate + trans,trans,cis-Geranylgeranyl diphosphate | cytosol | 2.5.1.- | C768_RS0105880 | -